Aminobenzoate degradation in Megasphaera sp. ASD88 & An286 & AJH120 (metagenomic species pangenome msp_0700)
Subsystem of Gut microbiome atlas model msp_0700, a genome-scale metabolic model of Megasphaera sp. ASD88 & An286 & AJH120 (metagenomic species pangenome msp_0700). It holds 6 reactions.
The model file names no subsystems; reactions are grouped by the subsystem or pathway that their identifiers have in BiGG, VMH, KEGG or MetaCyc, so a group may be only a fragment of its pathway.

- H+ + 4-Hydroxybenzoate => CO2 + Phenol in the cytosol. 4-Hydroxybenzoate carboxy-lyase (EC 4.1.1.61), no gene assigned.
- H2O + 4-Nitrophenyl phosphate => Phosphate + H+ + PNP in the cytosol. 4-Nitrophenyl phosphate phosphohydrolase (EC 3.1.3.1, 3.1.3.2, 3.1.3.41), no gene assigned.
- NADPH + H+ + Chinone => NADP + Quinol in the cytosol. NADPH:p-benzoquinone oxidoreductase (EC 1.6.5.6, 1.6.5.2), no gene assigned.
- 2 H2O + Cyanobenzene <=> NH3 + Benzoate in the cytosol. Nitrile aminohydrolase (EC 3.5.5.1), no gene assigned.
- FMN + (S)-Mandelate => FMNH2 + Benzoylformate in the cytosol. rxn07479 (EC 1.1.2.-), no gene assigned.
- Acetyl-CoA + 3-Hydroxy-5-oxohexanoate <=> Acetate + 3-Hydroxy-5-oxohexanoyl-CoA in the cytosol. 3-hydroxy-5-oxohexanoyl-CoA:acetate CoA-transferase (EC 2.8.3.8), no gene assigned.